One subsystem of blankName (saracardoso/Metabolic_Models), a genome-scale metabolic model of Homo sapiens: 6 reactions and 13 genes.

1. MAR06509, EC 3.6.1.9, 3.6.1.18
   FAD + H2O => AMP + FMN + 2 H+  (cytosol)
   Genes: ENPP3 or ENPP1
   Evidence: PMID 11579996, 11946484, 1315502, 5636362, 8881717, 9211338
   Rhea 13890, 13889; KEGG R00160; MetaNetX MNXR99209 Closed in the default model.

2. MAR06507, EC 3.1.3.2
   FMN + H2O => Pi + riboflavin  (cytosol)
   Genes: ACP3 or ACP5 or ACP4 or ACP1 or PXYLP1 or ACP6 or ACP7
   Evidence: PMID 12623014, 14630025
   Rhea 35588, 35587; KEGG R00548; MetaNetX MNXR95393 Closed in the default model.

3. MAR06506, EC 2.7.1.26
   ATP + riboflavin => ADP + FMN + H+  (cytosol)
   Genes: RFK
   Evidence: PMID 12623014, 14630025
   Rhea 14358, 14357; KEGG R00549; MetaNetX MNXR103429 Closed in the default model.

4. MAR06508, EC 2.7.7.2
   ATP + FMN + H+ => FAD + PPi  (cytosol)
   Genes: FLAD1 or LENEP
   Evidence: PMID 16643857, 2157358, 6298797
   Rhea 17238, 17237; KEGG R00161; MetaNetX MNXR95501 Closed in the default model.

5. MAR06510, EC 1.5.1.38
   FAD + H+ + NADH => FADH2 + NAD+  (cytosol)
   Evidence: PMID 10620517
   KEGG R09748; MetaNetX MNXR99215 Closed in the default model.

6. MAR06511, EC 1.5.1.30
   FAD + H+ + NADPH => FADH2 + NADP+  (cytosol)
   Genes: BLVRB
   Evidence: PMID 10620517
   KEGG R09520; MetaNetX MNXR99216 Closed in the default model.

Subsystem: Riboflavin metabolism